# Cardiolipin Biosynthesis CL(i-12:0/a-25:0/i-20:0/i-16:0) (SMP0050999, PW051907)

Organism: Homo sapiens
Category: Disease

## Summary
Cardiolipin (CL) is an important component of the inner mitochondrial membrane where it constitutes about 20% of the total lipid composition. It is essential for the optimal function of numerous enzymes that are involved in mitochondrial energy metabolism. (Wikipedia) Cardiolipin biosynthesis occurs mainly in the mitochondria, but there also exists an alternative synthesis route for CDP-diacylglycerol that takes place in the endoplasmic reticulum. This second route may supplement this pathway. All membrane-localized enzymes are coloured dark green in the image. First, dihydroxyacetone phosphate (or glycerone phosphate) from glycolysis is used by the cytosolic enzyme glycerol-3-phosphate dehydrogenase [NAD(+)] to synthesize sn-glycerol 3-phosphate. Second, the mitochondrial outer membrane enzyme glycerol-3-phosphate acyltransferase esterifies an acyl-group to the sn-1 position of sn-glycerol 3-phosphate to form 1-acyl-sn-glycerol 3-phosphate (lysophosphatidic acid or LPA). Third, the enzyme 1-acyl-sn-glycerol-3-phosphate acyltransferase converts LPA into phosphatidic acid (PA or 1,2-diacyl-sn-glycerol 3-phosphate) by esterifying an acyl-group to the sn-2 position of the glycerol backbone. PA is then transferred to the inner mitochondrial membrane to continue cardiolipin synthesis. Fourth, magnesium-dependent phosphatidate cytidylyltransferase catalyzes the conversion of PA into CDP-diacylglycerol. Fifth, CDP-diacylglycerol--glycerol-3-phosphate 3-phosphatidyltransferase synthesizes phosphatidylglycerophosphate (PGP). Sixth, phosphatidylglycerophosphatase and protein-tyrosine phosphatase dephosphorylates PGP to form phosphatidylglycerol (PG). Last, cardiolipin synthase catalyzes the synthesis of cardiolipin by transferring a phosphatidyl group from a second CDP-diacylglycerol to PG. It requires a divalent metal cation cofactor. Newly synthesized cardiolipins undergo remodeling, a process carried out by the enzyme tafazzin. A mutated tafazzin gene disrupts this post-synthetic remodeling and causes Barth syndrome (BTHS), an X-linked human disease (PMID: 16973164). BTHS patients seem to lack acyl specificity and consequently, many potential cardiolipin species can exist (PMID: 16226238).

## Reactions
1. NADH + Dihydroxyacetone phosphate + Hydrogen Ion => NAD + Glycerol 3-phosphate; catalyst: Glycerol-3-phosphate dehydrogenase [NAD(+)], cytoplasmic (GPD1)
2. Isododecanoyl-CoA + Glycerol 3-phosphate => Coenzyme A + LPA(i-12:0/0:0); catalyst: Glycerol-3-phosphate acyltransferase 1, mitochondrial (GPAM)
3. LPA(i-12:0/0:0) + Anteisopentacosanoyl-CoA => Coenzyme A + PA(i-12:0/a-25:0); catalyst: 1-acyl-sn-glycerol-3-phosphate acyltransferase epsilon (AGPAT5)
4. PA(i-12:0/a-25:0) + Cytidine triphosphate => CDP-DG(i-12:0/a-25:0) + Pyrophosphate; catalyst: Phosphatidate cytidylyltransferase 2 (CDS2); EC 2.7.7.41
5. CDP-DG(i-12:0/a-25:0) + Glycerol 3-phosphate => Cytidine monophosphate + PGP(i-12:0/a-25:0); catalyst: CDP-diacylglycerol--glycerol-3-phosphate 3-phosphatidyltransferase, mitochondrial (PGS1); EC 2.7.8.5
6. Water + PGP(i-12:0/a-25:0) => PG(i-12:0/a-25:0) + Phosphate; catalyst: Phosphatidylglycerophosphatase and protein-tyrosine phosphatase 1 (PTPMT1)
7. CDP-DG(i-20:0/i-16:0) + PG(i-12:0/a-25:0) => Cytidine monophosphate + CL(i-12:0/a-25:0/i-20:0/i-16:0); catalyst: Cardiolipin synthase (CRLS1)

## Linked pathways
Glycolysis via Dihydroxyacetone phosphate

## Proteins
Phosphatidate cytidylyltransferase 2 (CDS2, O95674); Cardiolipin synthase (CRLS1, Q9UJA2); CDP-diacylglycerol--glycerol-3-phosphate 3-phosphatidyltransferase, mitochondrial (PGS1, Q32NB8); Glycerol-3-phosphate acyltransferase 1, mitochondrial (GPAM, Q9HCL2); Glycerol-3-phosphate dehydrogenase [NAD(+)], cytoplasmic (GPD1, P21695); Phosphatidylglycerophosphatase and protein-tyrosine phosphatase 1 (PTPMT1, Q8WUK0); 1-acyl-sn-glycerol-3-phosphate acyltransferase epsilon (AGPAT5, Q9NUQ2)

## Metabolites
Anteisopentacosanoyl-CoA; CDP-DG(i-12:0/a-25:0); CDP-DG(i-20:0/i-16:0); CL(i-12:0/a-25:0/i-20:0/i-16:0); Coenzyme A; Cytidine monophosphate; Cytidine triphosphate; Dihydroxyacetone phosphate; Glycerol 3-phosphate; Hydrogen Ion; Isododecanoyl-CoA; LPA(i-12:0/0:0); NAD; NADH; PA(i-12:0/a-25:0); PG(i-12:0/a-25:0); PGP(i-12:0/a-25:0); Phosphate; Pyrophosphate; Water

## References
PMID 16678169, PMID 21173190, PMID 22409430, PMID 18238778, PMID 16460752, PMID 24549054, PMID 7772607, PMID 14702039, PMID 17974005